Steroid degradation - Micavibrio aeruginosavorus EPB
KEGG pathway man00984
Organism: Micavibrio aeruginosavorus EPB (Prokaryotes > Bacteria > Bdellovibrionota > Micavibrio)
Genes are placed on KEGG's reference pathway by orthology. The organism may not use every step.
Only part of this genome's gene assignments is listed here.
Class: Metabolism > Xenobiotics biodegradation and metabolism

## Reactions
- 3-[(3aS,4S,5R,7aS)-5-Hydroxy-7a-methyl-1-oxooctahydro-1H-inden-4-yl]-3-oxopropanoyl-CoA => Acetyl-CoA + (3aS,4S,5R,7aS)-5-Hydroxy-7a-methyl-1-oxooctahydro-1H-indene-4-carboxyl-CoA. 3-[(3aS,4S,5R,7aS)-5-Hydroxy-7a-methyl-1-oxooctahydro-1H-inden-4-yl]-3-oxopropanoyl-CoA + CoA <=> (3aS,4S,5R,7aS)-5-Hydroxy-7a-methyl-1-oxooctahydro-1H-indene-4-carboxyl-CoA + Acetyl-CoA (R13479, EC 2.3.1.16). Catalysed by acetyl-CoA acyltransferase: A11S_2324.
- 9-Carboxy-6-methyl-3,7-dioxononanoyl-CoA => Acetyl-CoA + 7-Carboxy-4-methyl-5-oxoheptanoyl-CoA. 9-Carboxy-6-methyl-3,7-dioxononanoyl-CoA + CoA <=> 7-Carboxy-4-methyl-5-oxoheptanoyl-CoA + Acetyl-CoA (R13483, EC 2.3.1.16). Catalysed by acetyl-CoA acyltransferase: A11S_2324.
- 3,24-Dioxocholest-4-en-26-oyl-CoA => Propanoyl-CoA + 3-Oxochol-4-en-24-oyl-CoA. 3,24-Dioxocholest-4-en-26-oyl-CoA + CoA <=> 3-Oxochol-4-en-24-oyl-CoA + Propanoyl-CoA (R13467, EC 2.3.1.16). Catalysed by acetyl-CoA acyltransferase: A11S_2324.
- 3,22-Dioxochol-4-en-24-oyl-CoA => Acetyl-CoA + 3-Oxopregnene-20-carboxyl-CoA. 3,22-Dioxochol-4-en-24-oyl-CoA + CoA <=> 3-Oxopregnene-20-carboxyl-CoA + Acetyl-CoA (R13471, EC 2.3.1.16). Catalysed by acetyl-CoA acyltransferase: A11S_2324.
